Pathway: Nucleotide metabolism - Petrotoga mobilis
KEGG pathway pmo01232
Organism: Petrotoga mobilis (Prokaryotes > Bacteria > Thermotogota > Petrotoga)
Projected from a reference pathway through KEGG orthologs, so not all of it need apply to this organism.
Class: Pathway map

Guanine ribonucleotide biosynthesis, IMP => GDP,GTP (module M00050, complete in this genome):
Step 1: IMP => Xanthosine 5'-phosphate. IMP + NAD+ + H2O <=> Xanthosine 5'-phosphate + NADH + H+ (R01130, EC 1.1.1.205). Catalysed by IMP dehydrogenase: Pmob_1904.
Step 2: Xanthosine 5'-phosphate => GMP. ATP + Xanthosine 5'-phosphate + Ammonia <=> AMP + Diphosphate + GMP (R01230, EC 6.3.5.2). Catalysed by GMP synthase (glutamine-hydrolysing): Pmob_0046. Alternatively: ATP + Xanthosine 5'-phosphate + L-Glutamine + H2O <=> AMP + Diphosphate + GMP + L-Glutamate (R01231, EC 6.3.5.2). Catalysed by GMP synthase (glutamine-hydrolysing): Pmob_0046.
Step 3: GMP <=> GDP. ATP + GMP <=> ADP + GDP (R00332, EC 2.7.4.8). Catalysed by guanylate kinase: Pmob_0100.
Step 4: GDP <=> GTP. ATP + GDP <=> ADP + GTP (R00330, EC 2.7.4.6). Catalysed by nucleoside-diphosphate kinase: Pmob_0907.

Pyrimidine ribonucleotide biosynthesis, UMP => UDP/UTP,CDP/CTP (module M00052, complete in this genome):
Step 1: UMP <=> UDP. ATP + UMP <=> ADP + UDP (R00158, EC 2.7.4.22). Catalysed by uridylate kinase: Pmob_1721.
Step 2: UDP <=> UTP. ATP + UDP <=> ADP + UTP (R00156, EC 2.7.4.6). Catalysed by nucleoside-diphosphate kinase: Pmob_0907.
Step 3: UTP => CTP. ATP + UTP + Ammonia <=> ADP + Orthophosphate + CTP (R00571, EC 6.3.4.2). Catalysed by CTP synthase: Pmob_1012. Alternatively: ATP + UTP + L-Glutamine + H2O <=> ADP + Orthophosphate + CTP + L-Glutamate (R00573, EC 6.3.4.2). Catalysed by CTP synthase: Pmob_1012.
Step 4: CTP <=> CDP. ATP + CDP <=> ADP + CTP (R00570, EC 2.7.4.6). Catalysed by nucleoside-diphosphate kinase: Pmob_0907.

Adenine ribonucleotide biosynthesis, IMP => ADP,ATP (module M00049, complete in this genome):
Step 1: IMP => N6-(1,2-Dicarboxyethyl)-AMP. GTP + IMP + L-Aspartate <=> GDP + Orthophosphate + N6-(1,2-Dicarboxyethyl)-AMP (R01135, EC 6.3.4.4). Catalysed by adenylosuccinate synthase: Pmob_1365.
Step 2: N6-(1,2-Dicarboxyethyl)-AMP => AMP. N6-(1,2-Dicarboxyethyl)-AMP <=> Fumarate + AMP (R01083, EC 4.3.2.2). Catalysed by adenylosuccinate lyase: Pmob_0219.
Step 3: AMP <=> ADP. ATP + AMP <=> 2 ADP (R00127, EC 2.7.4.3). Catalysed by adenylate kinase: Pmob_0769.
Step 4: ADP <=> ATP. ATP + NDP <=> ADP + Nucleoside triphosphate (R00331, EC 2.7.4.6). Catalysed by nucleoside-diphosphate kinase: Pmob_0907.

Deoxyribonucleotide biosynthesis, ADP/GDP/CDP/UDP => dATP/dGTP/dCTP/dUTP (module M00053, partly present):
Step 1: ADP => dADP. dADP + Thioredoxin disulfide + H2O <=> Thioredoxin + ADP (R02017, EC 1.17.4.1). Catalysed by ribonucleoside-diphosphate reductase alpha chain: Pmob_1872.
Step 2: dADP <=> dATP. ATP + dADP <=> ADP + dATP (R01137, EC 2.7.4.6). Catalysed by nucleoside-diphosphate kinase: Pmob_0907.
Step 3: New starting compound: GDP => dGDP. dGDP + Thioredoxin disulfide + H2O <=> GDP + Thioredoxin (R02019, EC 1.17.4.1). Catalysed by ribonucleoside-diphosphate reductase alpha chain: Pmob_1872.
Step 4: dGDP <=> dGTP. ATP + dGDP <=> ADP + dGTP (R01857, EC 2.7.4.6). Catalysed by nucleoside-diphosphate kinase: Pmob_0907.
Step 5: New starting compound: CDP => dCDP. dCDP + Thioredoxin disulfide + H2O <=> Thioredoxin + CDP (R02024, EC 1.17.4.1). Catalysed by ribonucleoside-diphosphate reductase alpha chain: Pmob_1872.
Step 6: dCDP <=> dCTP. ATP + dCDP <=> ADP + dCTP (R02326, EC 2.7.4.6). Catalysed by nucleoside-diphosphate kinase: Pmob_0907.
Step 7: New starting compound: UDP <=> dUDP. dUDP + Thioredoxin disulfide + H2O <=> Thioredoxin + UDP (R02018, EC 1.17.4.1). Catalysed by ribonucleoside-diphosphate reductase alpha chain: Pmob_1872.
Step 8: dUDP <=> dUTP. ATP + dUDP <=> ADP + dUTP (R02331, EC 2.7.4.6). Catalysed by nucleoside-diphosphate kinase: Pmob_0907.

Pyrimidine deoxyribonucleotide biosynthesis, UDP => dTTP (module M00938, partly present):
Step 1: UDP <=> dUDP. Reaction R02018 (Pmob_1872), as in step 7 of module M00053.
Step 2: dUDP <=> dUTP. Reaction R02331 (Pmob_0907), as in step 8 of module M00053.
Step 3: dUTP => dUMP. Reaction R02100. No gene is listed for this step.
Step 4: dUMP => dTMP. 5,10-Methylenetetrahydrofolate + dUMP + NADPH + H+ <=> Tetrahydrofolate + dTMP + NADP+ (R06613, EC 2.1.1.148). Catalysed by thymidylate synthase (FAD): Pmob_1229.
Step 5: dTMP => dTDP. ATP + dTMP <=> ADP + dTDP (R02094, EC 2.7.4.9). Catalysed by dTMP kinase: Pmob_1096.
Step 6: dTDP <=> dTTP. ATP + dTDP <=> ADP + dTTP (R02093, EC 2.7.4.6). Catalysed by nucleoside-diphosphate kinase: Pmob_0907.

Guanine ribonucleotide degradation, GMP => Urate (module M00959, partly present):
Step 1: GMP => Guanosine. GMP + H2O <=> Guanosine + Orthophosphate (R01227, EC 3.1.3.5). Catalysed by 5'/3'-nucleotidase: Pmob_0048; 5'-nucleotidase / UDP-sugar diphosphatase: Pmob_0601.
Step 2: Guanosine <=> Guanine. Guanosine + Orthophosphate <=> Guanine + alpha-D-Ribose 1-phosphate (R02147, EC 2.4.2.1). Catalysed by purine-nucleoside phosphorylase: Pmob_0573, Pmob_1371.
Step 3: Guanine => Xanthine. Reaction R01676. No gene is listed for this step.
Step 4: Xanthine => Urate. Xanthine + NAD+ + H2O <=> Urate + NADH + H+ (R02103, EC 1.17.1.4). Catalysed by xanthine dehydrogenase FAD-binding subunit: Pmob_1733, Pmob_1738.

Further reactions:
- IMP => Inosine. IMP + H2O <=> Inosine + Orthophosphate (R01126, EC 3.1.3.5). Catalysed by 5'/3'-nucleotidase: Pmob_0048; 5'-nucleotidase / UDP-sugar diphosphatase: Pmob_0601.
- AMP => Adenosine. AMP + H2O <=> Adenosine + Orthophosphate (R00183, EC 3.1.3.5). Catalysed by 5'/3'-nucleotidase: Pmob_0048; 5'-nucleotidase / UDP-sugar diphosphatase: Pmob_0601.
- Inosine <=> Hypoxanthine. Inosine + Orthophosphate <=> Hypoxanthine + alpha-D-Ribose 1-phosphate (R01863, EC 2.4.2.1). Catalysed by purine-nucleoside phosphorylase: Pmob_0573, Pmob_1371.
- Hypoxanthine => Xanthine. Hypoxanthine + NAD+ + H2O <=> Xanthine + NADH + H+ (R01768, EC 1.17.1.4). Catalysed by xanthine dehydrogenase FAD-binding subunit: Pmob_1733, Pmob_1738.
- Adenine <=> AMP. AMP + Diphosphate <=> Adenine + 5-Phospho-alpha-D-ribose 1-diphosphate (R00190, EC 2.4.2.7). Catalysed by adenine phosphoribosyltransferase: Pmob_1065.
- Adenine => Hypoxanthine. Adenine + H2O <=> Hypoxanthine + Ammonia (R01244, EC 3.5.4.2). Catalysed by adenine deaminase: Pmob_1744.
- Hypoxanthine => IMP. IMP + Diphosphate <=> Hypoxanthine + 5-Phospho-alpha-D-ribose 1-diphosphate (R01132, EC 2.4.2.8). Catalysed by hypoxanthine phosphoribosyltransferase: Pmob_1370.
- dGMP => Deoxyguanosine. dGMP + H2O <=> Deoxyguanosine + Orthophosphate (R01968, EC 3.1.3.5). Catalysed by 5'/3'-nucleotidase: Pmob_0048; 5'-nucleotidase / UDP-sugar diphosphatase: Pmob_0601.
- Deoxyguanosine <=> Guanine. Deoxyguanosine + Orthophosphate <=> Guanine + 2-Deoxy-D-ribose 1-phosphate (R01969, EC 2.4.2.1). Catalysed by purine-nucleoside phosphorylase: Pmob_0573, Pmob_1371.
- Guanine => GMP. GMP + Diphosphate <=> Guanine + 5-Phospho-alpha-D-ribose 1-diphosphate (R01229, EC 2.4.2.8). Catalysed by hypoxanthine phosphoribosyltransferase: Pmob_1370.
- dGMP <=> dGDP. ATP + dGMP <=> ADP + dGDP (R02090, EC 2.7.4.8). Catalysed by guanylate kinase: Pmob_0100.
- Uracil => UMP. UMP + Diphosphate <=> Uracil + 5-Phospho-alpha-D-ribose 1-diphosphate (R00966, EC 2.4.2.9). Catalysed by uracil phosphoribosyltransferase: Pmob_1787.
- UMP => Uridine. UMP + H2O <=> Uridine + Orthophosphate (R00963, EC 3.1.3.5). Catalysed by 5'/3'-nucleotidase: Pmob_0048; 5'-nucleotidase / UDP-sugar diphosphatase: Pmob_0601.
- Uridine => UMP. ATP + Uridine <=> ADP + UMP (R00964, EC 2.7.1.48). Catalysed by uridine kinase: Pmob_1435.
- Uridine => UMP. GTP + Uridine <=> GDP + UMP (R00968, EC 2.7.1.48). Catalysed by uridine kinase: Pmob_1435.
- Uridine <=> Uracil. Uridine + Orthophosphate <=> Uracil + alpha-D-Ribose 1-phosphate (R01876, EC 2.4.2.2, 2.4.2.3). Catalysed by pyrimidine-nucleoside phosphorylase: Pmob_0877; uridine phosphorylase: Pmob_0304.
- CMP => Cytidine. CMP + H2O <=> Cytidine + Orthophosphate (R00511, EC 3.1.3.5). Catalysed by 5'/3'-nucleotidase: Pmob_0048; 5'-nucleotidase / UDP-sugar diphosphatase: Pmob_0601.
- Cytidine => CMP. ATP + Cytidine <=> ADP + CMP (R00513, EC 2.7.1.48). Catalysed by uridine kinase: Pmob_1435.
- CMP <=> CDP. ATP + CMP <=> ADP + CDP (R00512, EC 2.7.4.25). Catalysed by CMP/dCMP kinase: Pmob_1620.
- Cytidine => CMP. GTP + Cytidine <=> GDP + CMP (R00517, EC 2.7.1.48). Catalysed by uridine kinase: Pmob_1435.
- Cytidine => Uridine. Cytidine + H2O <=> Uridine + Ammonia (R01878, EC 3.5.4.5). Catalysed by cytidine deaminase: Pmob_1828.
- Cytidine <=> Cytosine. Cytidine + Orthophosphate <=> Cytosine + alpha-D-Ribose 1-phosphate (R02296, EC 2.4.2.2). Catalysed by pyrimidine-nucleoside phosphorylase: Pmob_0877.
- dCMP => dUMP. dCMP + H2O <=> dUMP + Ammonia (R01663, EC 3.5.4.12). Catalysed by dCMP deaminase: Pmob_0204.
- dUMP => dUDP. ATP + dUMP <=> ADP + dUDP (R02098, EC 2.7.4.9). Catalysed by dTMP kinase: Pmob_1096.
- dUMP => Deoxyuridine. dUMP + H2O <=> Deoxyuridine + Orthophosphate (R02102, EC 3.1.3.5). Catalysed by 5'/3'-nucleotidase: Pmob_0048; 5'-nucleotidase / UDP-sugar diphosphatase: Pmob_0601.
- Deoxyuridine => dUMP. ATP + Deoxyuridine <=> ADP + dUMP (R02099, EC 2.7.1.21). Catalysed by thymidine kinase: Pmob_1500.
- dCMP => Deoxycytidine. dCMP + H2O <=> Deoxycytidine + Orthophosphate (R01664, EC 3.1.3.5). Catalysed by 5'/3'-nucleotidase: Pmob_0048; 5'-nucleotidase / UDP-sugar diphosphatase: Pmob_0601.
- dCMP <=> dCDP. ATP + dCMP <=> ADP + dCDP (R01665, EC 2.7.4.25). Catalysed by CMP/dCMP kinase: Pmob_1620.
- Deoxycytidine => Deoxyuridine. Deoxycytidine + H2O <=> Deoxyuridine + Ammonia (R02485, EC 3.5.4.5). Catalysed by cytidine deaminase: Pmob_1828.
- dTMP => Thymidine. dTMP + H2O <=> Thymidine + Orthophosphate (R01569, EC 3.1.3.5). Catalysed by 5'/3'-nucleotidase: Pmob_0048; 5'-nucleotidase / UDP-sugar diphosphatase: Pmob_0601.
- Thymidine => dTMP. ATP + Thymidine <=> ADP + dTMP (R01567, EC 2.7.1.21). Catalysed by thymidine kinase: Pmob_1500.
- Thymidine <=> Thymine. Thymidine + Orthophosphate <=> Thymine + 2-Deoxy-D-ribose 1-phosphate (R01570, EC 2.4.2.2). Catalysed by pyrimidine-nucleoside phosphorylase: Pmob_0877.
- dTTP => dTMP. dTTP + H2O <=> dTMP + Diphosphate (R11323, EC 3.6.1.9, 3.6.1.-). Catalysed by nucleoside triphosphate diphosphatase: Pmob_1062; nucleoside triphosphate pyrophosphatase: Pmob_1464.
- Adenosine <=> Adenine. Adenosine + Orthophosphate <=> Adenine + alpha-D-Ribose 1-phosphate (R01561, EC 2.4.2.1). Catalysed by purine-nucleoside phosphorylase: Pmob_0573, Pmob_1371.
- Xanthine => Xanthosine 5'-phosphate. Xanthosine 5'-phosphate + Diphosphate <=> Xanthine + 5-Phospho-alpha-D-ribose 1-diphosphate (R02142, EC 2.4.2.8). Catalysed by hypoxanthine phosphoribosyltransferase: Pmob_1370.
- Xanthosine 5'-phosphate => Xanthosine. Xanthosine 5'-phosphate + H2O <=> Xanthosine + Orthophosphate (R02719, EC 3.1.3.5). Catalysed by 5'/3'-nucleotidase: Pmob_0048; 5'-nucleotidase / UDP-sugar diphosphatase: Pmob_0601.
- Xanthosine <=> Xanthine. Xanthosine + Orthophosphate <=> Xanthine + alpha-D-Ribose 1-phosphate (R02297, EC 2.4.2.1). Catalysed by purine-nucleoside phosphorylase: Pmob_0573, Pmob_1371.
- ATP => ADP. ATP + H2O <=> ADP + Orthophosphate (R00086, EC 3.6.1.15). Catalysed by nucleoside-triphosphatase: Pmob_1742.
- ATP => AMP. ATP + H2O <=> AMP + Diphosphate (R00087, EC 3.6.1.9). Catalysed by nucleoside triphosphate diphosphatase: Pmob_1062.
- ATP => dATP. ATP + Formate <=> dATP + CO2 + H2O (R11634, EC 1.1.98.6). Catalysed by ribonucleoside-triphosphate reductase (formate): Pmob_0978.
- GTP => GMP. GTP + H2O <=> GMP + Diphosphate (R00426, EC 3.6.1.9). Catalysed by nucleoside triphosphate diphosphatase: Pmob_1062.
- GTP => dGTP. GTP + Formate <=> dGTP + CO2 + H2O (R11633, EC 1.1.98.6). Catalysed by ribonucleoside-triphosphate reductase (formate): Pmob_0978.
- UTP => UMP. UTP + H2O <=> UMP + Diphosphate (R00662, EC 3.6.1.9, 3.6.1.-). Catalysed by nucleoside triphosphate diphosphatase: Pmob_1062; nucleoside triphosphate pyrophosphatase: Pmob_1464.
- UTP => dUTP. UTP + Formate <=> dUTP + CO2 + H2O (R11635, EC 1.1.98.6). Catalysed by ribonucleoside-triphosphate reductase (formate): Pmob_0978.
- CTP => CMP. CTP + H2O <=> CMP + Diphosphate (R00515, EC 3.6.1.9, 3.6.1.-). Catalysed by nucleoside triphosphate diphosphatase: Pmob_1062; nucleoside triphosphate pyrophosphatase: Pmob_1464.
- CTP => dCTP. CTP + Formate <=> dCTP + CO2 + H2O (R11636, EC 1.1.98.6). Catalysed by ribonucleoside-triphosphate reductase (formate): Pmob_0978.
- XTP => Xanthosine 5'-phosphate. XTP + H2O <=> Xanthosine 5'-phosphate + Diphosphate (R02720, EC 3.6.1.66). Catalysed by XTP/dITP diphosphohydrolase: Pmob_1909.
- dIDP <=> dITP. ATP + dIDP <=> ADP + dITP (R03530, EC 2.7.4.6). Catalysed by nucleoside-diphosphate kinase: Pmob_0907.
- dITP => 2'-Deoxyinosine 5'-phosphate. dITP + H2O <=> 2'-Deoxyinosine 5'-phosphate + Diphosphate (R03531, EC 3.6.1.66). Catalysed by XTP/dITP diphosphohydrolase: Pmob_1909.
- 2'-Deoxyinosine 5'-phosphate => Deoxyinosine. 2'-Deoxyinosine 5'-phosphate + H2O <=> Deoxyinosine + Orthophosphate (R12958, EC 3.1.3.5). Catalysed by 5'/3'-nucleotidase: Pmob_0048; 5'-nucleotidase / UDP-sugar diphosphatase: Pmob_0601.
- Deoxyinosine <=> Hypoxanthine. Deoxyinosine + Orthophosphate <=> Hypoxanthine + 2-Deoxy-D-ribose 1-phosphate (R02748, EC 2.4.2.1). Catalysed by purine-nucleoside phosphorylase: Pmob_0573, Pmob_1371.
- IDP <=> ITP. ATP + IDP <=> ADP + ITP (R00722, EC 2.7.4.6). Catalysed by nucleoside-diphosphate kinase: Pmob_0907.
- dAMP <=> dADP. ATP + dAMP <=> ADP + dADP (R01547, EC 2.7.4.3). Catalysed by adenylate kinase: Pmob_0769.
- dAMP => Deoxyadenosine. dAMP + H2O <=> Deoxyadenosine + Orthophosphate (R02088, EC 3.1.3.5). Catalysed by 5'/3'-nucleotidase: Pmob_0048; 5'-nucleotidase / UDP-sugar diphosphatase: Pmob_0601.
- Deoxyadenosine <=> Adenine. Deoxyadenosine + Orthophosphate <=> Adenine + 2-Deoxy-D-ribose 1-phosphate (R02557, EC 2.4.2.1). Catalysed by purine-nucleoside phosphorylase: Pmob_0573, Pmob_1371.

Modules complete in this genome:
- Adenine ribonucleotide biosynthesis, IMP => ADP,ATP (M00049)
- Guanine ribonucleotide biosynthesis, IMP => GDP,GTP (M00050)
- Pyrimidine ribonucleotide biosynthesis, UMP => UDP/UTP,CDP/CTP (M00052)
